A KEGG organism pathway
Organism: Amphiprion ocellaris (clown anemonefish) (Eukaryotes > Animals > Fishes > other Teleostei)
The steps and any description are KEGG's general ones. This genome's genes are matched to them by orthology.

## Reaction sequence 1
Step 1: Glycerone phosphate <=> D-Glyceraldehyde 3-phosphate. D-Glyceraldehyde 3-phosphate <=> Glycerone phosphate (R01015, EC 5.3.1.1). Catalysed by triosephosphate isomerase (TIM): tpi1a (111569237), tpi1b (111571079).
Step 2: D-Glyceraldehyde 3-phosphate <=> 3-Phospho-D-glyceroyl phosphate. D-Glyceraldehyde 3-phosphate + Orthophosphate + NAD+ <=> 3-Phospho-D-glyceroyl phosphate + NADH + H+ (R01061, EC 1.2.1.12). Catalysed by glyceraldehyde 3-phosphate dehydrogenase (phosphorylating): gapdh (111564297), 111567351, 111584469, 111585177.
Step 3: 3-Phospho-D-glyceroyl phosphate <=> 3-Phospho-D-glycerate. ATP + 3-Phospho-D-glycerate <=> ADP + 3-Phospho-D-glyceroyl phosphate (R01512, EC 2.7.2.3). Catalysed by phosphoglycerate kinase: pgk1 (111563005).
Step 4: 3-Phospho-D-glycerate <=> 2-Phospho-D-glycerate. 2-Phospho-D-glycerate <=> 3-Phospho-D-glycerate (R01518, EC 5.4.2.11). Catalysed by 2,3-bisphosphoglycerate-dependent phosphoglycerate mutase: 111564371, pgam2 (111565727), pgam1b (111571862), 111572233.
Step 5: 2-Phospho-D-glycerate <=> Phosphoenolpyruvate. 2-Phospho-D-glycerate <=> Phosphoenolpyruvate + H2O (R00658, EC 4.2.1.11). Catalysed by enolase 1/2/3: eno1b (111563212), eno1a (111570041), 111571074, eno3 (111584160), eno2 (111586836); enolase 4: eno4 (111586843).
Step 6: Phosphoenolpyruvate => Pyruvate. ATP + Pyruvate <=> ADP + Phosphoenolpyruvate (R00200, EC 2.7.1.40). Catalysed by pyruvate kinase: pklr (111567467), pkma (111567617), pkmb (111587605).

## Reaction sequence 2
Step 1: Ammonia => Carbamoyl phosphate. 2 ATP + Ammonia + CO2 + H2O <=> 2 ADP + Orthophosphate + Carbamoyl phosphate (R00149, EC 6.3.4.16). Catalysed by carbamoyl-phosphate synthase (ammonia): cps1 (111584991).
Step 2: Carbamoyl phosphate + L-Ornithine => L-Citrulline. Carbamoyl phosphate + L-Ornithine <=> Orthophosphate + L-Citrulline (R01398, EC 2.1.3.3). Catalysed by ornithine carbamoyltransferase: otc (111585395).
Step 3: L-Citrulline + L-Aspartate => N-(L-Arginino)succinate. ATP + L-Citrulline + L-Aspartate <=> AMP + Diphosphate + N-(L-Arginino)succinate (R01954, EC 6.3.4.5). Catalysed by argininosuccinate synthase: ass1 (111576858).
Step 4: N-(L-Arginino)succinate => L-Arginine + Fumarate. N-(L-Arginino)succinate <=> Fumarate + L-Arginine (R01086, EC 4.3.2.1). Catalysed by argininosuccinate lyase: asl (111580872).
Step 5: L-Arginine => L-Ornithine + Urea. L-Arginine + H2O <=> L-Ornithine + Urea (R00551, EC 3.5.3.1). Catalysed by arginase: arg2 (111579372), arg1 (111583245).

## Reaction sequence 3
Step 1: D-Fructose 6-phosphate + D-Glyceraldehyde 3-phosphate <=> D-Erythrose 4-phosphate + D-Xylulose 5-phosphate (R01067, EC 2.2.1.1). Catalysed by transketolase: tkta (111571957), tktb (111573847), 111585907.
Step 2: D-Erythrose 4-phosphate + D-Fructose 6-phosphate <=> Sedoheptulose 7-phosphate + D-Glyceraldehyde 3-phosphate. Sedoheptulose 7-phosphate + D-Glyceraldehyde 3-phosphate <=> D-Erythrose 4-phosphate + D-Fructose 6-phosphate (R08575, EC 2.2.1.2). Catalysed by transaldolase: taldo1 (111568565).
Step 3: Sedoheptulose 7-phosphate + D-Glyceraldehyde 3-phosphate <=> D-Ribose 5-phosphate + D-Xylulose 5-phosphate (R01641, EC 2.2.1.1). Catalysed by transketolase: tkta, tktb, 111585907.
Step 4: D-Xylulose 5-phosphate <=> D-Ribulose 5-phosphate. D-Ribulose 5-phosphate <=> D-Xylulose 5-phosphate (R01529, EC 5.1.3.1). Catalysed by ribulose-phosphate 3-epimerase: rpe (111578969).
Step 5: D-Ribulose 5-phosphate <=> D-Ribose 5-phosphate. D-Ribose 5-phosphate <=> D-Ribulose 5-phosphate (R01056, EC 5.3.1.6). Catalysed by ribose 5-phosphate isomerase A: rpia (111569318).

## Reaction sequence 4
Step 1: Oxaloacetate + Acetyl-CoA => Citrate. Citrate + CoA <=> Acetyl-CoA + H2O + Oxaloacetate (R00351, EC 2.3.3.1). Catalysed by citrate synthase: cs (111581808).
Step 2: Citrate => Isocitrate. Citrate <=> cis-Aconitate + H2O (R01325, EC 4.2.1.3). Catalysed by aconitate hydratase: 111570322, aco2 (111574399), aco1 (111581171). Then: Isocitrate <=> cis-Aconitate + H2O (R01900, EC 4.2.1.3). Catalysed by aconitate hydratase: 111570322, aco2, aco1. Alternatively: Citrate <=> Isocitrate (R01324, EC 4.2.1.3). Catalysed by aconitate hydratase: 111570322, aco2, aco1.
Step 3: Isocitrate => 2-Oxoglutarate. Isocitrate + NADP+ <=> Oxalosuccinate + NADPH + H+ (R01899, EC 1.1.1.42). Catalysed by isocitrate dehydrogenase: idh2 (111582091), idh1 (111585775), 111587580. Then: Oxalosuccinate <=> 2-Oxoglutarate + CO2 (R00268, EC 1.1.1.42). Catalysed by isocitrate dehydrogenase: idh2, idh1, 111587580. Alternatively: Isocitrate + NADP+ <=> 2-Oxoglutarate + CO2 + NADPH + H+ (R00267, EC 1.1.1.42). Catalysed by isocitrate dehydrogenase: idh2, idh1, 111587580. Alternatively: Isocitrate + NAD+ <=> 2-Oxoglutarate + CO2 + NADH + H+ (R00709, EC 1.1.1.41). Catalysed by isocitrate dehydrogenase (NAD+): 111564476, 111567961, 111569363, idh3g (111576520), idh3b (111578747), idh3a (111581263).

## Reaction sequence 5
Step 1: 3-Phospho-D-glycerate <=> 3-Phosphonooxypyruvate. 3-Phospho-D-glycerate + NAD+ <=> 3-Phosphonooxypyruvate + NADH + H+ (R01513, EC 1.1.1.95). Catalysed by D-3-phosphoglycerate dehydrogenase / 2-oxoglutarate reductase: phgdh (111579197).
Step 2: 3-Phosphonooxypyruvate <=> O-Phospho-L-serine. O-Phospho-L-serine + 2-Oxoglutarate <=> 3-Phosphonooxypyruvate + L-Glutamate (R04173, EC 2.6.1.52). Catalysed by phosphoserine aminotransferase: psat1 (111580747).
Step 3: O-Phospho-L-serine => L-Serine. O-Phospho-L-serine + H2O <=> L-Serine + Orthophosphate (R00582, EC 3.1.3.3). Catalysed by phosphoserine phosphatase: psph (111564746).

## Reaction sequence 6
Step 1: L-Glutamate => L-Glutamyl 5-phosphate. ATP + L-Glutamate <=> ADP + L-Glutamyl 5-phosphate (R00239, EC 2.7.2.11). Catalysed by delta-1-pyrroline-5-carboxylate synthetase: 111571793, aldh18a1 (111579056).
Step 2: L-Glutamyl 5-phosphate => L-Glutamate 5-semialdehyde. L-Glutamate 5-semialdehyde + Orthophosphate + NADP+ <=> L-Glutamyl 5-phosphate + NADPH + H+ (R03313, EC 1.2.1.41). Catalysed by delta-1-pyrroline-5-carboxylate synthetase: 111571793, aldh18a1.
Step 3: L-Glutamate 5-semialdehyde => (S)-1-Pyrroline-5-carboxylate. L-Glutamate 5-semialdehyde <=> (S)-1-Pyrroline-5-carboxylate + H2O (R03314). Non-enzymatic.
Step 4: (S)-1-Pyrroline-5-carboxylate => L-Proline. L-Proline + NADP+ <=> (S)-1-Pyrroline-5-carboxylate + NADPH + H+ (R01251, EC 1.5.1.2). Catalysed by pyrroline-5-carboxylate reductase: pycr3 (111573390), pycr1a (111579418), pycr1b (111581953).

## Reaction sequence 7
Step 1: L-Serine + L-Homocysteine => L-Cystathionine. L-Serine + L-Homocysteine <=> L-Cystathionine + H2O (R01290, EC 4.2.1.22). Catalysed by cystathionine beta-synthase: cbsb (111568100), cbsa (111579459).
Step 2: L-Cystathionine => L-Cysteine. L-Cystathionine + H2O <=> L-Cysteine + Ammonia + 2-Oxobutanoate (R01001, EC 4.4.1.1). Catalysed by cystathionine gamma-lyase: cth (111569365), cth (111584154).

## Further reactions
3-Methyl-2-oxobutanoic acid <=> L-Valine. L-Valine + 2-Oxoglutarate <=> 3-Methyl-2-oxobutanoic acid + L-Glutamate (R01214, EC 2.6.1.42). Catalysed by branched-chain amino acid aminotransferase: bcat2 (111572729), bcat1 (111585233).
(S)-3-Methyl-2-oxopentanoic acid <=> L-Isoleucine. L-Isoleucine + 2-Oxoglutarate <=> (S)-3-Methyl-2-oxopentanoic acid + L-Glutamate (R02199, EC 2.6.1.42). Catalysed by branched-chain amino acid aminotransferase: bcat2, bcat1.
L-Homocysteine => L-Methionine. 5-Methyltetrahydrofolate + L-Homocysteine <=> Tetrahydrofolate + L-Methionine (R00946, EC 2.1.1.13). Catalysed by 5-methyltetrahydrofolate--homocysteine methyltransferase: mtr (111569199), 111586806.
L-Glutamate => N-Acetyl-L-glutamate. Acetyl-CoA + L-Glutamate <=> CoA + N-Acetyl-L-glutamate (R00259, EC 2.3.1.1). Catalysed by N-acetylglutamate synthase: nags (111581744).
L-Threonine => 2-Oxobutanoate. L-Threonine <=> 2-Oxobutanoate + Ammonia (R00996, EC 4.3.1.19). Catalysed by threonine dehydratase: 111573990; L-serine/L-threonine ammonia-lyase: sds (111580376), sdsl (111581700).
L-Methionine => S-Adenosyl-L-methionine. Orthophosphate + Diphosphate + S-Adenosyl-L-methionine <=> ATP + L-Methionine + H2O (R00177, EC 2.5.1.6). Catalysed by S-adenosylmethionine synthetase: mat2b (111563405), mat1a (111564362), mat2al (111565808), mat2aa (111570730), mat2ab (111575840), 111581339, 129350842.
N-Acetylornithine => L-Ornithine. N-Acetylornithine + H2O <=> Acetate + L-Ornithine (R00669, EC 3.5.1.14). Catalysed by aminoacylase: acy1 (111563222).
D-Fructose 6-phosphate <=> D-Fructose 1,6-bisphosphate. ATP + D-Fructose 6-phosphate <=> ADP + D-Fructose 1,6-bisphosphate (R00756, EC 2.7.1.11). Catalysed by 6-phosphofructokinase 1: 111563872, pfkm (111566980), pfkla (111575578), pfkpa (111577540), pfkmb (111588746).
D-Fructose 1,6-bisphosphate <=> D-Glyceraldehyde 3-phosphate. D-Fructose 1,6-bisphosphate <=> Glycerone phosphate + D-Glyceraldehyde 3-phosphate (R01068, EC 4.1.2.13). Catalysed by fructose-bisphosphate aldolase, class I: aldob (111569501), aldoca (111570123), aldocb (111577734), 111581579.
Phenylpyruvate => L-Phenylalanine. L-Phenylalanine + 2-Oxoglutarate <=> Phenylpyruvate + L-Glutamate (R00694, EC 2.6.1.1). Catalysed by aspartate aminotransferase, cytoplasmic: got1 (111578275), got1l1 (111579819), 111580410; aspartate aminotransferase, mitochondrial: got2b (111587673).
3-(4-Hydroxyphenyl)pyruvate => L-Tyrosine. L-Tyrosine + 2-Oxoglutarate <=> 3-(4-Hydroxyphenyl)pyruvate + L-Glutamate (R00734, EC 2.6.1.1). Catalysed by aspartate aminotransferase, cytoplasmic: got1, got1l1, 111580410; aspartate aminotransferase, mitochondrial: got2b.
D-Ribose 5-phosphate => 5-Phospho-alpha-D-ribose 1-diphosphate. ATP + D-Ribose 5-phosphate <=> AMP + 5-Phospho-alpha-D-ribose 1-diphosphate (R01049, EC 2.7.6.1). Catalysed by ribose-phosphate pyrophosphokinase: prps1b (111565577), 111580298.
Pyruvate => Oxaloacetate. ATP + Pyruvate + HCO3- <=> ADP + Orthophosphate + Oxaloacetate (R00344, EC 6.4.1.1). Catalysed by pyruvate carboxylase: pcxb (111578532).
L-Aspartate <=> Oxaloacetate. L-Aspartate + 2-Oxoglutarate <=> Oxaloacetate + L-Glutamate (R00355, EC 2.6.1.1). Catalysed by aspartate aminotransferase, cytoplasmic: got1, got1l1, 111580410; aspartate aminotransferase, mitochondrial: got2b.
L-Aspartate => L-Asparagine. ATP + L-Aspartate + L-Glutamine + H2O <=> AMP + Diphosphate + L-Asparagine + L-Glutamate (R00578, EC 6.3.5.4). Catalysed by asparagine synthase (glutamine-hydrolysing): asns (111571233).
L-Glutamate => L-Glutamine. ATP + L-Glutamate + Ammonia <=> ADP + Orthophosphate + L-Glutamine (R00253, EC 6.3.1.2). Catalysed by glutamine synthetase: 111570141, 111571551, glulb (111579947).
L-Threonine <=> Glycine. L-Threonine <=> Glycine + Acetaldehyde (R00751, EC 4.1.2.48). Catalysed by threonine aldolase: 111585916, tha1 (111585917).
Glycine <=> L-Serine. 5,10-Methylenetetrahydrofolate + Glycine + H2O <=> Tetrahydrofolate + L-Serine (R00945, EC 2.1.2.1). Catalysed by glycine hydroxymethyltransferase: shmt1 (111570318), shmt2 (111582037), 111585303.
L-Serine => Pyruvate. L-Serine <=> Pyruvate + Ammonia (R00220, EC 4.3.1.17, 4.3.1.19). Catalysed by threonine dehydratase: 111573990; L-serine/L-threonine ammonia-lyase: sds, sdsl.
2-Oxoglutarate <=> L-Glutamate. L-Alanine + 2-Oxoglutarate <=> Pyruvate + L-Glutamate (R00258, EC 2.6.1.2). Catalysed by alanine transaminase: gpt (111567691), 111568712, si:ch211-217a12.1 (111569758), 111573397, 111581054, 111585773.
(S)-1-Pyrroline-5-carboxylate => L-Proline. L-Proline + NAD+ <=> (S)-1-Pyrroline-5-carboxylate + NADH + H+ (R01248, EC 1.5.1.2). Catalysed by pyrroline-5-carboxylate reductase: pycr3, pycr1a, pycr1b.
L-Phenylalanine => L-Tyrosine. Tetrahydrobiopterin + L-Phenylalanine + Oxygen <=> Dihydrobiopterin + L-Tyrosine + H2O (R01795, EC 1.14.16.1). Catalysed by phenylalanine-4-hydroxylase: pah (111586654).
L-Leucine <=> 4-Methyl-2-oxopentanoate. L-Leucine + 2-Oxoglutarate <=> 4-Methyl-2-oxopentanoate + L-Glutamate (R01090, EC 2.6.1.42). Catalysed by branched-chain amino acid aminotransferase: bcat2, bcat1.

Name of this pathway: Biosynthesis of amino acids - Amphiprion ocellaris (clown anemonefish)
KEGG pathway aoce01230
Class: Pathway map

This map presents a modular architecture of the biosynthesis pathways of twenty amino acids, which may be viewed as consisting of the core part and its extensions. The core part is the KEGG module for conversion of three-carbon compounds from glyceraldehyde-3P to pyruvate, together with the pathways around serine and glycine. This KEGG module is the most conserved one in the KEGG MODULE database and is found in almost all the completely sequenced genomes. The extensions are the pathways containing the reaction modules RM001, RM033, RM032, and RM002 for biosynthesis of branched-chain amino acids (left) and basic amino acids (bottom), and the pathways for biosynthesis of histidine and aromatic amino acids (top right). It is interesting to note that the so-called essential amino acids that cannot be synthesized in human and other organisms generally appear in these extensions. Furthermore, the bottom extension of basic amino acids appears to be most divergent containing multiple pathways for lysine biosynthesis and multiple gene sets for arginine biosynthesis.

## Modules complete in this genome
Serine biosynthesis, glycerate-3P => serine (M00020)
Urea cycle (M00029)
Cysteine biosynthesis, homocysteine + serine => cysteine (M00338)
Citrate cycle, first carbon oxidation, oxaloacetate => 2-oxoglutarate (M00010)
Glycolysis, core module involving three-carbon compounds (M00002)
PRPP biosynthesis, ribose-5P => PRPP (M00005)
Pentose phosphate pathway, non-oxidative phase, fructose-6P => ribose-5P (M00007)
Proline biosynthesis, glutamate => proline (M00015)
Arginine biosynthesis, ornithine => arginine (M00844)
